Generated by homology with MetaCyc database (JunGeng/Microbiota-D3): inosine-5'-phosphate biosynthesis II
Organism: Ruminococcus sp.
5 reactions and 4 genes.

- IMP + H2O ⇌ 5-formamido-1-(5-phospho-D-ribosyl)-imidazole-4-carboxamide in the system. inosine monophosphate cyclohydrolase;IMP cyclohydrolase (EC 3.5.4.10), encoded by YP_007782119.1. Rhea 18448; KEGG R01127.
- 5-amino-1-(5-phospho-D-ribosyl)imidazole-4-carboxamide + FORMYL-THF-GLU-N ⇌ 5-formamido-1-(5-phospho-D-ribosyl)-imidazole-4-carboxamide + H4PteGlun in the system. phosphoribosylaminoimidazolecarboxamide formyltransferase;AICAR transformylase;aminoimidazole carboxamide ribonucleotide formyltransferase (EC 2.1.2.3), encoded by YP_007782119.1. Rhea 22195; KEGG R04560.
- 5-amino-1-(5-phospho-D-ribosyl)imidazole-4-carboxylate + 2 H+ ⇌ 5-amino-1-(5-phospho-beta-D-ribosyl)imidazole + CO2 in the system. phosphoribosylaminoimidazole carboxylase (EC 4.1.1.21), encoded by YP_007783701.1. Rhea 10794; KEGG R04209.
- ATP + L-aspartate + 5-amino-1-(5-phospho-D-ribosyl)imidazole-4-carboxylate → ADP + 5'-phosphoribosyl-4-(N-succinocarboxamide)-5-aminoimidazole + H+ + phosphate in the system. phosphoribosylaminoimidazole-succinocarboxamide synthase;phosphoribosylamidoimidazole-succinocarboxamide synthetase (EC 6.3.2.6), encoded by YP_007785031.1. Rhea 22628; KEGG R04591.
- 5'-phosphoribosyl-4-(N-succinocarboxamide)-5-aminoimidazole ⇌ 5-amino-1-(5-phospho-D-ribosyl)imidazole-4-carboxamide + fumarate in the system. adenylosuccinate lyase;SAICAR lyase;5'-phosphoribosyl-4-(N-succinocarboxamide)-5-aminoimidazole lyase (EC 4.3.2.2), encoded by YP_007784939.1. Rhea 23923; KEGG R04559.